De Novo Triacylglycerol Biosynthesis TG(20:0/13:0/16:0) (SMP0108247, PW109289)

Organism: Bos taurus
Category: Metabolite Pathway / Metabolic
Propagated by homology from SMP0026146

Reactions
1. NADH + Dihydroxyacetone phosphate + Hydrogen Ion => NAD + Glycerol 3-phosphate; catalysed by Glycerol-3-phosphate dehydrogenase [NAD(+)], cytoplasmic (GPD1)
2. Eicosanoyl-CoA + Glycerol 3-phosphate => Coenzyme A + LPA(20:0/0:0); catalysed by Dihydroxyacetone phosphate acyltransferase (GNPAT)
3. Transport: LPA(20:0/0:0) [Mitochondrial Outer Membrane] => LPA(20:0/0:0) [Endoplasmic Reticulum Membrane]
4. LPA(20:0/0:0) + Tridecanoyl-CoA => Coenzyme A + PA(20:0/13:0); catalysed by 1-acyl-sn-glycerol-3-phosphate acyltransferase alpha (AGPAT1)
5. Water + PA(20:0/13:0) => Phosphate + DG(20:0/13:0/0:0); catalysed by Lipin 1 (LPIN1)
6. Palmityl-CoA + DG(20:0/13:0/0:0) => Coenzyme A + TG(20:0/13:0/16:0); catalysed by Diacylglycerol O-acyltransferase 1 (DGAT1)

Linked pathways
Glycolysis via Dihydroxyacetone phosphate

Proteins
Glycerol-3-phosphate dehydrogenase [NAD(+)], cytoplasmic (GPD1, Q5EA88); Dihydroxyacetone phosphate acyltransferase (GNPAT, A4IF87); Lipin 1 (LPIN1, E1BPE8); Diacylglycerol O-acyltransferase 1 (DGAT1, Q8MK44); 1-acyl-sn-glycerol-3-phosphate acyltransferase alpha (AGPAT1, Q95JH2)

Metabolites
Coenzyme A; DG(20:0/13:0/0:0); Dihydroxyacetone phosphate; Eicosanoyl-CoA; Glycerol 3-phosphate; Hydrogen Ion; LPA(20:0/0:0); NAD; NADH; PA(20:0/13:0); Palmityl-CoA; Phosphate; TG(20:0/13:0/16:0); Tridecanoyl-CoA; Water

Description
A triglyceride (TG, triacylglycerol, TAG, or triacylglyceride) is an ester derived from glycerol and three fatty acids. Triglycerides are the main constituents of body fat in humans and other animals, as well as vegetable fat. They are also present in the blood to enable the bidirectional transference of adipose fat and blood glucose from the liver, and are a major component of human skin oils (Wikipedia). De novo biosynthesis of triglycerides is also known as the phosphatidic acid pathway, and it is mainly associated with the liver and adipose tissue. All membrane-localized enzymes are coloured dark green in the image. First, dihydroxyacetone phosphate (or glycerone phosphate) from glycolysis is used by the cytosolic enzyme glycerol-3-phosphate dehydrogenase [NAD(+)] to synthesize sn-glycerol 3-phosphate. Second, the mitochondrial outer membrane enzyme glycerol-3-phosphate acyltransferase esterifies an acyl-group to the sn-1 position of sn-glycerol 3-phosphate to form 1-acyl-sn-glycerol 3-phosphate (lysophosphatidic acid or LPA). The next three steps are localized to the endoplasmic reticulum membrane. The enzyme 1-acyl-sn-glycerol-3-phosphate acyltransferase converts LPA into phosphatidic acid (1,2-diacyl-sn-glycerol 3-phosphate) by esterifying an acyl-group to the sn-2 position of the glycerol backbone. Next, magnesium-dependent phosphatidate phosphatase catalyzes the conversion of phosphatidic acid into diacylglycerol. Last, the enzyme diacylglycerol O-acyltransferase synthesizes triacylglycerol from diacylglycerol and a fatty acyl-CoA.

References
PMID 8944226, PMID 16305752, PMID 11860120, PMID 19393038, PMID 11827942, PMID 12077321